iCTH665 (maranasgroup/iCTH669): Terpenoid backbone biosynthesis
Organism: an organism or community that the file does not name
3 reactions and 4 genes.
The model file names no subsystems; reactions are grouped by the subsystem or pathway that their identifiers have in BiGG, VMH, KEGG or MetaCyc, so a group may be only a fragment of its pathway.

- 1 Hydroxy 2 methyl 2 butenyl 4 diphosphate c + 2 H plus c + NADPH_c -> H2O_c + Isopentenyl diphosphate c + NADP_c in the cytosol. isopentenyl-diphosphate:NAD(P)+ oxidoreductase (EC 1.17.7.4), encoded by GenBank_hydroxymethylbutenyl_pyrophosphate_reductase_Clo1313_1510.
- Farnesyldiphosphate_c + 4 Isopentenyl diphosphate c -> 4 H plus c + all trans Heptaprenyl diphosphate c + 4 PPi_c in the cytosol. Heptaprenyl pyrophosphate synthase (EC 2.5.1.30), encoded by GenBank_Polyprenyl_synthetase_Clo1313_1673 or GenBank_Heptaprenyl_diphosphate_synthase_component_I_Clo1313_1674.
- 2 C methyl D erythritol2 4 cyclodiphosphate c + 2 Reducedferredoxin_c + H plus c -> 2 Oxidizedferredoxin_c + 1 Hydroxy 2 methyl 2 butenyl 4 diphosphate c + H2O_c in the cytosol. 4-hydroxy-3-methylbut-2-en-1-yl-diphosphate:oxidized ferredoxin oxidoreductase (EC 1.17.7.1), encoded by GenBank_1__hydroxy__2__methyl__2__E__butenyl_4__diphosphate_synthase_Clo1313_1218.